# Amino sugar and nucleotide sugar metabolism - Campylobacter jejuni 4031
KEGG pathway cjx00520
Organism: Campylobacter jejuni 4031 (Prokaryotes > Bacteria > Campylobacterota > Campylobacter)
Projected from a reference pathway through KEGG orthologs, so not all of it need apply to this organism.
Only part of this genome's gene assignments is listed here.
Class: Metabolism > Glycan biosynthesis and metabolism

UDP-MurNAc biosynthesis, Fru-6P => UDP-MurNAc (module M00995, complete in this genome):
Step 1: D-Fructose 6-phosphate => D-Glucosamine 6-phosphate. L-Glutamine + D-Fructose 6-phosphate <=> L-Glutamate + D-Glucosamine 6-phosphate (R00768, EC 2.6.1.16). Catalysed by glutamine---fructose-6-phosphate transaminase (isomerizing): BN867_13510.
Step 2: D-Glucosamine 6-phosphate <=> alpha-D-Glucosamine 1-phosphate. alpha-D-Glucosamine 1-phosphate <=> D-Glucosamine 6-phosphate (R02060, EC 5.4.2.10). Catalysed by phosphoglucosamine mutase: BN867_03340.
Step 3: alpha-D-Glucosamine 1-phosphate => N-Acetyl-alpha-D-glucosamine 1-phosphate. Acetyl-CoA + alpha-D-Glucosamine 1-phosphate <=> CoA + N-Acetyl-alpha-D-glucosamine 1-phosphate (R05332, EC 2.3.1.157). Catalysed by bifunctional UDP-N-acetylglucosamine pyrophosphorylase / glucosamine-1-phosphate N-acetyltransferase: BN867_08180.
Step 4: N-Acetyl-alpha-D-glucosamine 1-phosphate => UDP-N-acetyl-alpha-D-glucosamine. UTP + N-Acetyl-alpha-D-glucosamine 1-phosphate <=> Diphosphate + UDP-N-acetyl-alpha-D-glucosamine (R00416, EC 2.7.7.23). Catalysed by bifunctional UDP-N-acetylglucosamine pyrophosphorylase / glucosamine-1-phosphate N-acetyltransferase: BN867_08180.
Step 5: UDP-N-acetyl-alpha-D-glucosamine => UDP-N-acetyl-3-(1-carboxyvinyl)-D-glucosamine. Phosphoenolpyruvate + UDP-N-acetyl-alpha-D-glucosamine <=> UDP-N-acetyl-3-(1-carboxyvinyl)-D-glucosamine + Orthophosphate (R00660, EC 2.5.1.7). Catalysed by UDP-N-acetylglucosamine 1-carboxyvinyltransferase: BN867_08540.
Step 6: UDP-N-acetyl-3-(1-carboxyvinyl)-D-glucosamine => UDP-N-acetylmuramate. UDP-N-acetylmuramate + NAD+ <=> UDP-N-acetyl-3-(1-carboxyvinyl)-D-glucosamine + NADH + H+ (R03191, EC 1.3.1.98). Catalysed by UDP-N-acetylmuramate dehydrogenase: BN867_16440. Alternatively: UDP-N-acetylmuramate + NADP+ <=> UDP-N-acetyl-3-(1-carboxyvinyl)-D-glucosamine + NADPH + H+ (R03192, EC 1.3.1.98). Catalysed by UDP-N-acetylmuramate dehydrogenase: BN867_16440.

UDP-Galf biosynthesis, UDP-Glc => UDP-Galf (module M01004, complete in this genome):
Step 1: UDP-glucose <=> UDP-alpha-D-galactose (R00291, EC 5.1.3.2). Catalysed by UDP-glucose 4-epimerase: BN867_11220, BN867_14090.
Step 2: UDP-alpha-D-galactose <=> UDP-alpha-D-galactofuranose (R00505, EC 5.4.99.9). Catalysed by UDP-galactopyranose mutase: BN867_14080.

UDP-Glc biosynthesis, Glc => UDP-Glc (module M00549, partly present):
Step 1: alpha-D-Glucose => alpha-D-Glucose 6-phosphate. Reaction R01786 or R02189.
Step 2: alpha-D-Glucose 6-phosphate <=> D-Glucose 1-phosphate. D-Glucose 1-phosphate <=> alpha-D-Glucose 6-phosphate (R00959, EC 5.4.2.2). Catalysed by phosphomannomutase / phosphoglucomutase: BN867_13870.
Step 3: D-Glucose 1-phosphate <=> UDP-glucose. UTP + D-Glucose 1-phosphate <=> Diphosphate + UDP-glucose (R00289, EC 2.7.7.9). Catalysed by UTP--glucose-1-phosphate uridylyltransferase: BN867_15030.

UDP-Xyl/L-Ara biosynthesis, UDP-Glc => UDP-Xyl => UDP-L-Ala (module M00997, partly present):
Step 1: UDP-glucose => UDP-glucuronate. UDP-glucose + H2O + 2 NAD+ <=> UDP-glucuronate + 2 NADH + 2 H+ (R00286, EC 1.1.1.22). Catalysed by UDPglucose 6-dehydrogenase: BN867_14100.
Step 2: UDP-glucuronate => UDP-D-xylose. UDP-glucuronate <=> UDP-D-xylose + CO2 (R01384, EC 4.1.1.35). Catalysed by UDP-glucuronate decarboxylase: BN867_14110.
Step 3: UDP-D-xylose <=> UDP-L-arabinose. Reaction R01473.

Further reactions:
* D-Mannose 6-phosphate <=> D-Mannose 1-phosphate (R01818, EC 5.4.2.8). Catalysed by phosphomannomutase / phosphoglucomutase: BN867_13870.
* alpha-D-Glucose 6-phosphate <=> beta-D-Fructose 6-phosphate (R02740, EC 5.3.1.9). Catalysed by glucose-6-phosphate isomerase: BN867_15020.
* alpha-D-Glucose 6-phosphate <=> D-Fructose 6-phosphate (R13199, EC 5.3.1.9). Catalysed by glucose-6-phosphate isomerase: BN867_15020.
* D-Glucose 1-phosphate => dTDP-glucose. dTTP + D-Glucose 1-phosphate <=> Diphosphate + dTDP-glucose (R02328, EC 2.7.7.24). Catalysed by glucose-1-phosphate thymidylyltransferase: BN867_11270.
* UDP-L-arabinose <=> UDP-L-arabinofuranose (R09009, EC 5.4.99.9). Catalysed by UDP-galactopyranose mutase: BN867_14080.

Modules complete in this genome:
* UDP-GlcNAc biosynthesis, prokaryotes, Fru-6P => UDP-GlcNAc (M00909)
* UDP-MurNAc biosynthesis, Fru-6P => UDP-MurNAc (M00995)
* UDP-Galf biosynthesis, UDP-Glc => UDP-Galf (M01004)
